inosine-5'-phosphate biosynthesis II in Phocaeicola dorei DSM 17855
Subsystem of Generated by homology with MetaCyc database (JunGeng/Microbiota-D3), a genome-scale metabolic model of Phocaeicola dorei DSM 17855. It holds 5 reactions and 5 genes.

1. inosine monophosphate cyclohydrolase;IMP cyclohydrolase (IMPCYCLOHYDROLASE-RXN), EC 3.5.4.10
   IMP + H2O <=> 5-formamido-1-(5-phospho-D-ribosyl)-imidazole-4-carboxamide  (system)
   Genes: purH [WP_007836449.1] or GKD17_RS02180 [WP_032935422.1]

2. phosphoribosylaminoimidazolecarboxamide formyltransferase;AICAR transformylase;aminoimidazole carboxamide ribonucleotide formyltransferase (AICARTRANSFORM-RXN), EC 2.1.2.3
   5-amino-1-(5-phospho-D-ribosyl)imidazole-4-carboxamide + FORMYL-THF-GLU-N <=> 5-formamido-1-(5-phospho-D-ribosyl)-imidazole-4-carboxamide + H4PteGlun  (system)
   Genes: purH [WP_007836449.1] or GKD17_RS02180 [WP_032935422.1]

3. phosphoribosylaminoimidazole carboxylase (AIRCARBOXY-RXN), EC 4.1.1.21
   5-amino-1-(5-phospho-D-ribosyl)imidazole-4-carboxylate + 2 H+ <=> 5-amino-1-(5-phospho-beta-D-ribosyl)imidazole + CO2  (system)
   Genes: purE [WP_007834776.1]

4. phosphoribosylaminoimidazole-succinocarboxamide synthase;phosphoribosylamidoimidazole-succinocarboxamide synthetase (SAICARSYN-RXN), EC 6.3.2.6
   ATP + L-aspartate + 5-amino-1-(5-phospho-D-ribosyl)imidazole-4-carboxylate => ADP + 5'-phosphoribosyl-4-(N-succinocarboxamide)-5-aminoimidazole + H+ + phosphate  (system)
   Genes: GKD17_RS06680 [WP_007842657.1]

5. adenylosuccinate lyase;SAICAR lyase;5'-phosphoribosyl-4-(N-succinocarboxamide)-5-aminoimidazole lyase (AICARSYN-RXN), EC 4.3.2.2
   5'-phosphoribosyl-4-(N-succinocarboxamide)-5-aminoimidazole <=> 5-amino-1-(5-phospho-D-ribosyl)imidazole-4-carboxamide + fumarate  (system)
   Genes: purB [WP_007831283.1]